One subsystem of 1196179.3 (emmamglass/PATHGENN), a genome-scale metabolic model of Listeria monocytogenes serotype 1/2a str. 99-6370: 14 reactions and 11 genes.
The model file names no subsystems; reactions are grouped by the subsystem or pathway that their identifiers have in BiGG, VMH, KEGG or MetaCyc, so a group may be only a fragment of its pathway.
Gene identifiers with a prefix, such as fmo:C4N19_01830, appear to be sequence matches in KEGG and can belong to other species.

1. Gtp 8,9-Hydrolase, EC 3.5.4.16
   H2O + GTP → Formamidopyrimidine nucleoside triphosphate + H+  (cytosol)
   Genes: fmo:C4N19_01830 or lmo:lmo1933

2. Formamidopyrimidine Nucleoside Triphosphate Amidohydrolase, EC 3.5.4.16
   H2O + Formamidopyrimidine nucleoside triphosphate ⇌ Formate + 2,5-Diaminopyrimidine nucleoside triphosphate + H+  (cytosol)
   Genes: fmo:C4N19_01830 or lmo:lmo1933

3. 2,5-Diaminopyrimidine Nucleoside Triphosphate Mutase, EC 3.5.4.16
   2,5-Diaminopyrimidine nucleoside triphosphate ⇌ 2,5-Diamino-6-(5'-triphosphoryl-3',4'-trihydroxy-2'-oxopentyl)- amino-4-oxopyrimidine  (cytosol)
   Genes: fmo:C4N19_01830 or lmo:lmo1933

4. 2-Amino-4-Hydroxy-6-(Erythro-1,2,3-Trihydroxypropyl) Dihydropteridine Triphosphate Hydrolase, EC 3.5.4.16
   2,5-Diamino-6-(5'-triphosphoryl-3',4'-trihydroxy-2'-oxopentyl)- amino-4-oxopyrimidine → 7,8-Dihydroneopterin 3'-triphosphate + H2O  (cytosol)
   Genes: fmo:C4N19_01830 or lmo:lmo1933

5. Dihydroneopterin triphosphate pyrophosphatase, EC 3.6.1.-, 3.6.1.67
   H2O + 7,8-Dihydroneopterin 3'-triphosphate → Dihydroneopterin phosphate + PPi + H+  (cytosol)
   Genes: nit:NAL212_2038

6. 2-Amino-4-Hydroxy-6-(Erythro-1,2,3-Trihydroxypropyl) Dihydropteridine Triphosphate Phosphohydrolase (Alkaline Optimum), EC 3.1.3.1
   3 H2O + 7,8-Dihydroneopterin 3'-triphosphate → 3 Phosphate + 2 H+ + Dihydroneopterin  (cytosol)
   Genes: llm:llmg_1854

7. Dihydroneopterin Aldolase, EC 4.1.2.25
   Dihydroneopterin ⇌ Glycolaldehyde + 6-hydroxymethyl dihydropterin  (cytosol)
   Genes: lmo:lmo0225

8. 2-amino-4-hydroxy-6-hydroxymethyldihydropteridine diphosphokinase, EC 2.7.6.3
   ATP + 6-hydroxymethyl dihydropterin ⇌ 2-Amino-4-hydroxy-6-hydroxymethyl-7-8-dihydropteridinediphosphate + AMP + 2 H+  (cytosol)
   Genes: lmo:lmo0226

9. (2-amino-4-hydroxy-7,8-dihydropteridin-6-yl)methyl-diphosphate:4-aminobenzoate 2-amino-4-hydroxydihydropteridine-6-methenyltransferase, EC 2.5.1.15
   ABEE + 2-Amino-4-hydroxy-6-hydroxymethyl-7-8-dihydropteridinediphosphate → PPi + Dihydropteroate  (cytosol)
   Genes: lmn:LM5578_2793

10. 7,8-dihydrofolate synthetase, EC 6.3.2.12, 6.3.2.17
   Dihydropteroate + ATP + L-Glutamate → ADP + Phosphate + H+ + Dihydrofolate  (cytosol)
   Genes: lmn:LM5578_1697

11. 2-Amino-4-hydroxy-6-hydroxymethyl-7,8-dihydropteridine:4-, EC 2.5.1.15
   ABEE + 6-hydroxymethyl dihydropterin ⇌ H2O + Dihydropteroate  (cytosol)
   Genes: lmn:LM5578_2793

12. Molybdenum Cofactor Biosynthesis Protein 1, EC 4.1.99.18
   H2O + GTP → 8-amino-2,12,12-trihydroxy-4,4a,5a,6,9,10,11,11a,12,12a-decahydro-[1,3,2]dioxaphosphinino[4',5':5,6]pyrano[3,2-g]pteridine 2-oxide + PPi + H+  (cytosol)
   Genes: lmo:lmo1047

13. Aminodeoxychorismate Synthase, EC 2.6.1.85
   L-Glutamine + Chorismate ⇌ ADC + L-Glutamate  (cytosol)
   Genes: lmn:LM5578_0109 or hco:LOKO_02855

14. Aminodeoxychorismate Lyase, EC 4.1.3.38
   ADC → ABEE + Pyruvate + H+  (cytosol)
   Genes: lmn:LM5578_0109

Subsystem: Folate biosynthesis